# Lysine degradation - Bacillus thuringiensis Bt407
KEGG pathway btg00310
Organism: Bacillus thuringiensis Bt407 (Prokaryotes > Bacteria > Bacilli > Bacillus)
Derived from the reference map by orthology, which does not show that the pathway is active here.
Class: Metabolism > Amino acid metabolism

## Reactions
5-Aminopentanoate <=> 5-Oxopentanoate. 5-Aminopentanoate + 2-Oxoglutarate <=> 5-Oxopentanoate + L-Glutamate (R02274, EC 2.6.1.48). Catalysed by 4-aminobutyrate aminotransferase / (S)-3-amino-2-methylpropionate transaminase / 5-aminovalerate transaminase: gabT (BTB_c03730).
5-Oxopentanoate <=> Glutarate. 5-Oxopentanoate + NAD+ + H2O <=> Glutarate + NADH + H+ (R02401, EC 1.2.1.20). Catalysed by succinate-semialdehyde dehydrogenase / glutarate-semialdehyde dehydrogenase: gabD (BTB_c03750).
Acetoacetyl-CoA => Acetyl-CoA. 2 Acetyl-CoA <=> CoA + Acetoacetyl-CoA (R00238, EC 2.3.1.9). Catalysed by acetyl-CoA C-acetyltransferase: yhfS (BTB_c37060), thlA (BTB_c41580), mmgA (BTB_c55460).
L-Lysine <=> D-Lysine (R00460, EC 5.1.1.10). Catalysed by amino-acid racemase: BTB_c22550, racX (BTB_c49080).
[Dihydrolipoyllysine-residue succinyltransferase] S-glutaryldihydrolipoyllysine => Glutaryl-CoA. Glutaryl-CoA + Enzyme N6-(dihydrolipoyl)lysine <=> CoA + [Dihydrolipoyllysine-residue succinyltransferase] S-glutaryldihydrolipoyllysine (R02571, EC 2.3.1.61). Catalysed by 2-oxoglutarate dehydrogenase E2 component (dihydrolipoamide succinyltransferase): odhB (BTB_c13050).
Enzyme N6-(dihydrolipoyl)lysine => Enzyme N6-(lipoyl)lysine. Enzyme N6-(dihydrolipoyl)lysine + NAD+ <=> Enzyme N6-(lipoyl)lysine + NADH + H+ (R07618, EC 1.8.1.4). Catalysed by dihydrolipoyl dehydrogenase: acoL (BTB_c28900), pdhD (BTB_c41030), bfmBC (BTB_c43040).
L-Lysine <=> (3S)-3,6-Diaminohexanoate (R00461, EC 5.4.3.2). Catalysed by lysine 2,3-aminomutase: kamA (BTB_c23330).
Acetoacetate + Butanoyl-CoA => Acetoacetyl-CoA. Butanoyl-CoA + Acetoacetate <=> Butanoic acid + Acetoacetyl-CoA (R01365, EC 2.8.3.9). Catalysed by acetate CoA/acetoacetate CoA-transferase alpha subunit: yodS (BTB_c23280); acetate CoA/acetoacetate CoA-transferase beta subunit: yodR (BTB_c23290).
D-Lysine <=> 6-Amino-2-oxohexanoate. D-Lysine + 2-Oxo acid <=> 6-Amino-2-oxohexanoate + D-Amino acid (R02851, EC 2.6.1.21). Catalysed by D-alanine transaminase: dat1 (BTB_c22860), dat2 (BTB_c54260).
4-Trimethylammoniobutanal => 4-Trimethylammoniobutanoate. 4-Trimethylammoniobutanal + NAD+ + H2O <=> 4-Trimethylammoniobutanoate + NADH + H+ (R03283, EC 1.2.1.3). Catalysed by aldehyde dehydrogenase (NAD+): ywdH (BTB_c13290), dhaS1 (BTB_c29500), dhaS2 (BTB_c36300).
